Ubiquinone and other terpenoid-quinone biosynthesis in Arenibacter algicola
Subsystem of KBase model GCF_002234495.1, a genome-scale metabolic model of Arenibacter algicola. It holds 15 reactions and 12 genes.
The model file names no subsystems; reactions are grouped by the subsystem or pathway that their identifiers have in BiGG, VMH, KEGG or MetaCyc, so a group may be only a fragment of its pathway.

- 2-Oxoglutarate + L-Tyrosine <=> L-Glutamate + p-hydroxyphenylpyruvate in the cytosol. L-Tyrosine:2-oxoglutarate aminotransferase (EC 2.6.1.1, 2.6.1.5, 2.6.1.57), encoded by (AREALGSMS7_RS12050 and AREALGSMS7_RS00440 and AREALGSMS7_RS02685 and AREALGSMS7_RS07210 and AREALGSMS7_RS12405) or AREALGSMS7_RS12050 or AREALGSMS7_RS20970. KEGG R00734.
- O2 + p-hydroxyphenylpyruvate <=> CO2 + Homogentisate in the cytosol. 4-Hydroxyphenylpyruvate:oxygen oxidoreductase (hydroxylating,decarboxylating) (EC 1.13.11.27), encoded by AREALGSMS7_RS04890. KEGG R02521.
- Chorismate <=> Isochorismate in the cytosol. Chorismate hydroxymutase (EC 5.4.4.2, 5.4.99.6), encoded by AREALGSMS7_RS20590 or AREALGSMS7_RS20590. KEGG R01717.
- 2-Oxoglutarate + H+ + Isochorismate => CO2 + 2-Succinyl-5-enolpyruvyl-6-hydroxy-3-cyclohexene-1-carboxylate in the cytosol. 2-succinyl-5-enolpyruvyl-6-hydroxy-3-cyclohexene-1-carboxylate synthase (EC 2.2.1.9), encoded by AREALGSMS7_RS20595. KEGG R08165.
- 2-Succinyl-5-enolpyruvyl-6-hydroxy-3-cyclohexene-1-carboxylate => Pyruvate + SHCHC in the cytosol. 2-succinyl-6-hydroxy-2,4-cyclohexadiene-1-carboxylate synthase (EC 4.2.99.20), no gene assigned. KEGG R08166.
- SHCHC => H2O + Succinylbenzoate in the cytosol. (1R,6R)-6-hydroxy-2-succinylcyclohexa-2,4-diene-1-carboxylate hydrolyase (2-succinylbenzoate-forming) (EC 4.2.1.113), encoded by AREALGSMS7_RS19135. KEGG R04031.
- ATP + CoA + Succinylbenzoate => PPi + AMP + H+ + Succinylbenzoyl-CoA in the cytosol. O-Succinylbenzoate:CoA ligase (AMP-forming) (EC 6.2.1.26), encoded by AREALGSMS7_RS19145. KEGG R04030.
- Succinylbenzoyl-CoA => CoA + 1-4-Dihydroxy-2-naphthoate in the cytosol. O-Succinylbenzoyl-CoA 1,4-dihydroxy-2-naphthoate-lyase (EC 4.1.3.36), encoded by AREALGSMS7_RS21100. KEGG R04150.
- H+ + Succinylbenzoyl-CoA => H2O + 1,4-Dihydroxy-2-naphthoyl-CoA in the cytosol. 4-(2-carboxyphenyl)-4-oxobutanoyl-CoA dehydratase (cyclizing) (EC 4.1.3.36), encoded by AREALGSMS7_RS21100. KEGG R07263.
- S-Adenosyl-L-methionine + 2-Octaprenyl-6-methoxy-1,4-benzoquinone => S-Adenosyl-homocysteine + H+ + 2-Octaprenyl-3-methyl-6-methoxy-1,4-benzoquinone in the cytosol. rxn03397_c0 (EC 2.1.1.201), no gene assigned. KEGG R04990.
- NADPH + O2 + H+ + 2-Octaprenyl-3-methyl-6-methoxy-1,4-benzoquinone => H2O + NADP + 2-Octaprenyl-3-methyl-5-hydroxy-6-methoxy-1,4-benzoquinone in the cytosol. 2-Octaprenyl-3-methyl-6-methoxy-1,4-benzoquinone ,NADPH2:oxygen oxidoreductase (EC 1.14.13.-), no gene assigned. KEGG R06146.
- S-Adenosyl-L-methionine + 2-Octaprenyl-3-methyl-5-hydroxy-6-methoxy-1,4-benzoquinone => S-Adenosyl-homocysteine + H+ + Ubiquinone-8 in the cytosol. 3-demethylubiquinone-9 3-o-methyltransferase (EC 2.1.1.64), no gene assigned. KEGG R05614.
- S-Adenosyl-L-methionine + 2-Octaprenyl-6-hydroxyphenol => S-Adenosyl-homocysteine + H+ + 2-Octaprenyl-6-methoxyphenol in the cytosol. S-adenosyl-L-methionine:3-(all-trans-octaprenyl)benzene-1,2-diol 2-O-methyltransferase (EC 2.1.1.222), no gene assigned. KEGG R04988.
- 4-Hydroxybenzoate + Farnesylfarnesylgeraniol => PPi + H+ + 3-Octaprenyl-4-hydroxybenzoate in the cytosol. all-trans-octaprenyl-diphosphate:4-hydroxybenzoate 3-octaprenyltransferase (EC 2.5.1.-, 2.5.1.39), no gene assigned. KEGG R05615.
- H+ + 3-Octaprenyl-4-hydroxybenzoate => CO2 + 2-Octaprenylphenol in the cytosol. 3-octaprenyl-4-hydroxybenzoate carboxy-lyase (EC 4.1.1.-), no gene assigned. KEGG R04986.